One subsystem of AGORA2 Acinetobacter baumannii WC 692, a genome-scale metabolic model of Acinetobacter baumannii WC 692, version 2.01: 27 reactions and 31 genes.

1. trans-4-Hydroxy-L-proline 2-epimerase, EC 5.1.1.8
   trans-4-hydroxy-L-proline <=> cis-4-Hydroxy-D-proline  (cytosol)
   Genes: ACINWC692_RS09520

2. cis-4-Hydroxy-D-proline:oxygen oxidoreductase (deaminating), EC 1.4.3.3
   cis-4-Hydroxy-D-proline + O2 => 1-Pyrroline-4-hydroxy-2-carboxylate + Hydrogen peroxide + proton  (cytosol)
   Genes: ACINWC692_RS09525

3. 1-Pyrroline-4-hydroxy-2-carboxylate aminohydrolase (decyclizing), EC 3.5.4.22
   1-Pyrroline-4-hydroxy-2-carboxylate + Water + proton <=> 2,5-Dioxopentanoate + Ammonium  (cytosol)
   Genes: ACINWC692_RS09505

4. 5-deoxyadenosine nuclosidase
   5-Deoxyadenosine + Water => 5-deoxyribose + Adenine  (cytosol)

5. acetylglutamate kinase, EC 2.7.2.8
   N-acetyl-L-glutamate(2-) + ATP => N-acetyl-L-gamma-glutamyl phosphate(3-) + ADP  (cytosol)
   Genes: 903913.3.2273_19_1.peg

6. acetylornithine transaminase, EC 2.6.1.11
   N(2)-acetyl-L-ornithine + 2-Oxoglutarate <=> 2-acetamido-5-oxopentanoate + L-glutamate  (cytosol)
   Genes: 903913.3.2445_7.peg

7. glutamate 5-kinase, EC 2.7.2.11
   ATP + L-glutamate => ADP + L-Glutamate 5-phosphate  (cytosol)
   Genes: 903913.3.1935.peg

8. Glutamate-5-semialdehyde dehydrogenase, reversible, EC 1.2.1.41
   L-Glutamate 5-phosphate + proton + Nicotinamide adenine dinucleotide phosphate - reduced <=> L-Glutamate 5-semialdehyde + Nicotinamide adenine dinucleotide phosphate + hydrogenphosphate  (cytosol)
   Genes: 903913.3.416.peg

9. Adenosylmethionine Decarboxylase, EC 4.1.1.50
   S-Adenosyl-L-methionine + proton => S-Adenosylmethioninamine + Carbon dioxide  (cytosol)

10. allophanate hydrolase, EC 3.5.1.54
   Allophanate + Water + 3 proton => 2 Carbon dioxide + 2 Ammonium  (cytosol)
   Genes: ACINWC692_RS09300 or (ACINWC692_RS09230 and ACINWC692_RS09230)

11. Arginine deiminase, EC 3.5.3.6
   L-arginine + Water => L-citrulline + Ammonium  (cytosol)

12. Arginine succinyltransferase, EC 2.3.1.109
   L-arginine + Succinyl-CoA => Coenzyme A + proton + N2-Succinyl-L-arginine  (cytosol)
   Genes: ACINWC692_RS19530 or ACINWC692_RS14995

13. Succinylarginine dihydrolase, EC 2.6.1.69
   2 Water + 2 proton + N2-Succinyl-L-arginine => Carbon dioxide + 2 Ammonium + N2-Succinyl-L-ornithine  (cytosol)
   Genes: ACINWC692_RS15005

14. Succinylornithine transaminase, EC 2.6.1.81
   2-Oxoglutarate + N2-Succinyl-L-ornithine => L-glutamate + N2-Succinyl-L-glutamate 5-semialdehyde  (cytosol)
   Genes: ACINWC692_RS14990

15. Succinylglutamic semialdehyde dehydrogenase, EC 1.2.1.71
   Water + Nicotinamide adenine dinucleotide + N2-Succinyl-L-glutamate 5-semialdehyde => 2 proton + Nicotinamide adenine dinucleotide - reduced + N2-Succinyl-L-glutamate  (cytosol)
   Genes: ACINWC692_RS15000

16. Succinylglutamate desuccinylase, EC 3.5.1.96
   Water + N2-Succinyl-L-glutamate => L-glutamate + Succinate  (cytosol)
   Genes: ACINWC692_RS15010

17. Carbamate kinase, EC 2.7.2.2
   ATP + Carbon dioxide + Ammonium <=> ADP + Carbamoyl phosphate + 2 proton  (cytosol)

18. L-Erythro-4-Hydroxyglutamate:2-Oxoglutarate Aminotransferase, EC 2.6.1.1
   2-Oxoglutarate + erythro-4-hydroxy-L-glutamate(1-) => 4-hydroxy-2-oxoglutarate(2-) + L-glutamate  (cytosol)
   Genes: ACINWC692_RS13660 or ACINWC692_RS14455 or ACINWC692_RS21895

19. 2-dehydro-3-deoxy-phosphogluconate aldolase, EC 4.1.2.14
   4-hydroxy-2-oxoglutarate(2-) <=> glyoxylate + Pyruvate  (cytosol)
   Genes: ACINWC692_RS07035 and ACINWC692_RS07035

20. methylthioadenosine nucleosidase, EC 3.2.2.16
   5-Methylthioadenosine + Water => 5-Methylthio-D-ribose + Adenine  (cytosol)
   Genes: ACINWC692_RS22390 and ACINWC692_RS22390

21. ornithine cyclodeaminase, EC 4.3.1.12
   Ornithine => Ammonium + L-proline  (cytosol)
   Genes: 903913.3.1112.peg

22. L-ProlineNADP+ 5-oxidoreductase, EC 1.5.1.2
   Nicotinamide adenine dinucleotide phosphate + L-proline <=> 1-Pyrroline-5-carboxylate + 2 proton + Nicotinamide adenine dinucleotide phosphate - reduced  (cytosol)
   Genes: ACINWC692_RS06455 or ACINWC692_RS08740

23. L-ProlineNAD+ 5-Oxidoreductase, EC 1.5.1.2, 1.5.99.8
   Nicotinamide adenine dinucleotide + L-proline => 1-Pyrroline-5-carboxylate + 2 proton + Nicotinamide adenine dinucleotide - reduced  (cytosol)
   Genes: ACINWC692_RS08740 or ACINWC692_RS06455

24. Proline Dehydrogenase, EC 1.5.-.-, 1.5.99.8
   Flavin adenine dinucleotide oxidized + L-proline => 1-Pyrroline-5-carboxylate + Flavin adenine dinucleotide reduced + proton  (cytosol)
   Genes: ACINWC692_RS21555

25. ornithine transaminase, EC 2.6.1.13
   2-Oxoglutarate + Ornithine => L-Glutamate 5-semialdehyde + L-glutamate  (cytosol)

26. Proline dehydrogenase (trans-4-Hydroxy-L-proline), EC 1.5.99.8
   trans-4-hydroxy-L-proline + Flavin adenine dinucleotide oxidized <=> L-1-Pyrroline-3-hydroxy-5-carboxylate + Flavin adenine dinucleotide reduced + proton  (cytosol)
   Genes: ACINWC692_RS21555

27. urease, EC 3.5.1.5
   Water + 2 proton + Urea => Carbon dioxide + 2 Ammonium  (cytosol)
   Genes: (ACINWC692_RS11720 and ACINWC692_RS11715 and ACINWC692_RS11725) or (ACINWC692_RS11710 and ACINWC692_RS11735 and ACINWC692_RS11740 and ACINWC692_RS11730)

Subsystem: Arginine and proline metabolism